One subsystem of SRR9206104.asm1 (Gibbons-Lab/2021_microbiome_course_data), a genome-scale metabolic model of an organism or community that the file does not name: 3 reactions and 3 genes.
The model file names no subsystems; reactions are grouped by the subsystem or pathway that their identifiers have in BiGG, VMH, KEGG or MetaCyc, so a group may be only a fragment of its pathway.

- Acetamide + H2O => Acetate + Ammonium in the cytosol. Amidase (EC 3.5.1.4), encoded by k141_1085_426.
- Choline + Nicotinamide adenine dinucleotide => Betaine aldehyde + H+ + Nicotinamide adenine dinucleotide - reduced in the cytosol. Choline dehydrogenase (EC 1.1.1.1), encoded by k141_692_294 or k141_852_239.
- H+ + Ammonium hydroxide <=> H2O + Ammonium in the cytosol. NH4OH dissociation, no gene assigned.

Genes: k141_1085_426, k141_692_294, k141_852_239

Subsystem: Other Amino Acid Metabolism